# Biosynthesis of secondary metabolites - Mesorhizobium sp. WSM4904 (part 1 of 2)
KEGG pathway mews01110
Organism: Mesorhizobium sp. WSM4904 (Prokaryotes > Bacteria > Alphaproteobacteria > Mesorhizobium)
Derived from the reference map by orthology, which does not show that the pathway is active here.
Only part of this genome's gene assignments is listed here.
Class: Pathway map

Valine/isoleucine biosynthesis, pyruvate => valine / 2-oxobutanoate => isoleucine (module M00019, complete in this genome)
1) Pyruvate <=> (S)-2-Acetolactate. (S)-2-Acetolactate + CO2 <=> 2 Pyruvate (R00226, EC 2.2.1.6). Catalysed by acetolactate synthase I/II/III large subunit: QAZ47_15730; acetolactate synthase I/III small subunit: ilvN (QAZ47_16855).
2) (S)-2-Acetolactate <=> 3-Hydroxy-3-methyl-2-oxobutanoic acid (R05071, EC 1.1.1.86). Catalysed by ketol-acid reductoisomerase: ilvC (QAZ47_16955).
3) 3-Hydroxy-3-methyl-2-oxobutanoic acid <=> (R)-2,3-Dihydroxy-3-methylbutanoate. (R)-2,3-Dihydroxy-3-methylbutanoate + NADP+ <=> 3-Hydroxy-3-methyl-2-oxobutanoic acid + NADPH + H+ (R04440, EC 1.1.1.86). Catalysed by ketol-acid reductoisomerase: ilvC.
- Alternative to steps 2-3: (S)-2-Acetolactate => (R)-2,3-Dihydroxy-3-methylbutanoate. (R)-2,3-Dihydroxy-3-methylbutanoate + NADP+ <=> (S)-2-Acetolactate + NADPH + H+ (R04439, EC 1.1.1.86). Catalysed by ketol-acid reductoisomerase: ilvC.
4) (R)-2,3-Dihydroxy-3-methylbutanoate <=> 3-Methyl-2-oxobutanoic acid. (R)-2,3-Dihydroxy-3-methylbutanoate <=> 3-Methyl-2-oxobutanoic acid + H2O (R04441, EC 4.2.1.9). Catalysed by dihydroxy-acid dehydratase: ilvD (QAZ47_00800), ilvD (QAZ47_18115).
5) 3-Methyl-2-oxobutanoic acid <=> L-Valine. L-Valine + 2-Oxoglutarate <=> 3-Methyl-2-oxobutanoic acid + L-Glutamate (R01214, EC 2.6.1.42). Catalysed by branched-chain amino acid aminotransferase: QAZ47_13135.
6) New starting compound: 2-Oxobutanoate <=> (S)-2-Aceto-2-hydroxybutanoate. Pyruvate + 2-Oxobutanoate <=> (S)-2-Aceto-2-hydroxybutanoate + CO2 (R08648, EC 2.2.1.6). Catalysed by acetolactate synthase I/II/III large subunit: QAZ47_15730; acetolactate synthase I/III small subunit: ilvN.
7) (S)-2-Aceto-2-hydroxybutanoate <=> (R)-3-Hydroxy-3-methyl-2-oxopentanoate (R05069, EC 1.1.1.86). Catalysed by ketol-acid reductoisomerase: ilvC.
8) (R)-3-Hydroxy-3-methyl-2-oxopentanoate <=> (R)-2,3-Dihydroxy-3-methylpentanoate. (R)-2,3-Dihydroxy-3-methylpentanoate + NADP+ <=> (R)-3-Hydroxy-3-methyl-2-oxopentanoate + NADPH + H+ (R05068, EC 1.1.1.86). Catalysed by ketol-acid reductoisomerase: ilvC.
9) (R)-2,3-Dihydroxy-3-methylpentanoate <=> (S)-3-Methyl-2-oxopentanoic acid. (R)-2,3-Dihydroxy-3-methylpentanoate <=> (S)-3-Methyl-2-oxopentanoic acid + H2O (R05070, EC 4.2.1.9). Catalysed by dihydroxy-acid dehydratase: ilvD.
10) (S)-3-Methyl-2-oxopentanoic acid <=> L-Isoleucine. L-Isoleucine + 2-Oxoglutarate <=> (S)-3-Methyl-2-oxopentanoic acid + L-Glutamate (R02199, EC 2.6.1.42). Catalysed by branched-chain amino acid aminotransferase: QAZ47_13135.

Histidine biosynthesis, PRPP => histidine (module M00026, complete in this genome)
1) 5-Phospho-alpha-D-ribose 1-diphosphate <=> 1-(5-Phospho-D-ribosyl)-ATP. 1-(5-Phospho-D-ribosyl)-ATP + Diphosphate <=> ATP + 5-Phospho-alpha-D-ribose 1-diphosphate (R01071, EC 2.4.2.17). Catalysed by ATP phosphoribosyltransferase: hisG (QAZ47_30335).
2) 1-(5-Phospho-D-ribosyl)-ATP <=> Phosphoribosyl-AMP. Reaction R04035.
3) Phosphoribosyl-AMP <=> 5-(5-Phospho-D-ribosylaminoformimino)-1-(5-phosphoribosyl)-imidazole-4-carboxamide. Phosphoribosyl-AMP + H2O <=> 5-(5-Phospho-D-ribosylaminoformimino)-1-(5-phosphoribosyl)-imidazole-4-carboxamide (R04037, EC 3.5.4.19). Catalysed by phosphoribosyl-AMP cyclohydrolase: hisI (QAZ47_18485).
4) 5-(5-Phospho-D-ribosylaminoformimino)-1-(5-phosphoribosyl)-imidazole-4-carboxamide <=> N-(5'-Phospho-D-1'-ribulosylformimino)-5-amino-1-(5''-phospho-D-ribosyl)-4-imidazolecarboxamide (R04640, EC 5.3.1.16). Catalysed by phosphoribosylformimino-5-aminoimidazole carboxamide ribotide isomerase: hisA (QAZ47_02705).
5) N-(5'-Phospho-D-1'-ribulosylformimino)-5-amino-1-(5''-phospho-D-ribosyl)-4-imidazolecarboxamide <=> D-erythro-1-(Imidazol-4-yl)glycerol 3-phosphate. N-(5'-Phospho-D-1'-ribulosylformimino)-5-amino-1-(5''-phospho-D-ribosyl)-4-imidazolecarboxamide + L-Glutamine <=> D-erythro-1-(Imidazol-4-yl)glycerol 3-phosphate + 1-(5'-Phosphoribosyl)-5-amino-4-imidazolecarboxamide + L-Glutamate (R04558, EC 4.3.2.10). Catalysed by imidazole glycerol-phosphate synthase subunit HisF: hisF (QAZ47_02715); imidazole glycerol-phosphate synthase subunit HisH: hisH (QAZ47_02695).
6) D-erythro-1-(Imidazol-4-yl)glycerol 3-phosphate <=> 3-(Imidazol-4-yl)-2-oxopropyl phosphate. D-erythro-1-(Imidazol-4-yl)glycerol 3-phosphate <=> 3-(Imidazol-4-yl)-2-oxopropyl phosphate + H2O (R03457, EC 4.2.1.19). Catalysed by imidazoleglycerol-phosphate dehydratase: hisB (QAZ47_02685).
7) 3-(Imidazol-4-yl)-2-oxopropyl phosphate <=> L-Histidinol phosphate. Reaction R03243.
8) L-Histidinol phosphate <=> L-Histidinol. L-Histidinol phosphate + H2O <=> L-Histidinol + Orthophosphate (R03013, EC 3.1.3.15). Catalysed by histidinol-phosphatase: hisN (QAZ47_11600).
9) L-Histidinol <=> L-Histidinal. L-Histidinol + NAD+ <=> L-Histidinal + NADH + H+ (R03012, EC 1.1.1.23). Catalysed by histidinol dehydrogenase: hisD (QAZ47_31035).
10) L-Histidinal <=> L-Histidine. L-Histidinal + H2O + NAD+ <=> L-Histidine + NADH + H+ (R01163, EC 1.1.1.23). Catalysed by histidinol dehydrogenase: hisD.

Shikimate pathway, phosphoenolpyruvate + erythrose-4P => chorismate (module M00022, complete in this genome)
1) Phosphoenolpyruvate + D-Erythrose 4-phosphate <=> 2-Dehydro-3-deoxy-D-arabino-heptonate 7-phosphate. Reaction R01826.
2) 2-Dehydro-3-deoxy-D-arabino-heptonate 7-phosphate <=> 3-Dehydroquinate. 2-Dehydro-3-deoxy-D-arabino-heptonate 7-phosphate <=> 3-Dehydroquinate + Orthophosphate (R03083, EC 4.2.3.4). Catalysed by 3-dehydroquinate synthase: aroB (QAZ47_09090).
3) 3-Dehydroquinate <=> 3-Dehydroshikimate. 3-Dehydroquinate <=> 3-Dehydroshikimate + H2O (R03084, EC 4.2.1.10). Catalysed by 3-dehydroquinate dehydratase II: aroQ (QAZ47_21810).
4) 3-Dehydroshikimate <=> Shikimate. Reaction R02413.
5) Shikimate <=> Shikimate 3-phosphate. Reaction R02412.
6) Shikimate 3-phosphate <=> 5-O-(1-Carboxyvinyl)-3-phosphoshikimate. Phosphoenolpyruvate + Shikimate 3-phosphate <=> Orthophosphate + 5-O-(1-Carboxyvinyl)-3-phosphoshikimate (R03460, EC 2.5.1.19). Catalysed by 3-phosphoshikimate 1-carboxyvinyltransferase: aroA (QAZ47_01485).
7) 5-O-(1-Carboxyvinyl)-3-phosphoshikimate <=> Chorismate. 5-O-(1-Carboxyvinyl)-3-phosphoshikimate <=> Chorismate + Orthophosphate (R01714, EC 4.2.3.5). Catalysed by chorismate synthase: aroC (QAZ47_28575).

Glyoxylate cycle (module M00012, complete in this genome)
1) Acetyl-CoA + Oxaloacetate <=> Citrate. Reaction R00351.
2) Citrate <=> cis-Aconitate. Citrate <=> cis-Aconitate + H2O (R01325, EC 4.2.1.3). Catalysed by aconitate hydratase A / 2-methylisocitrate dehydratase: acnA (QAZ47_04580).
3) cis-Aconitate <=> Isocitrate. Isocitrate <=> cis-Aconitate + H2O (R01900, EC 4.2.1.3). Catalysed by aconitate hydratase A / 2-methylisocitrate dehydratase: acnA.
4) Isocitrate <=> Glyoxylate. Isocitrate <=> Succinate + Glyoxylate (R00479, EC 4.1.3.1). Catalysed by isocitrate/methylisocitrate lyase: aceA (QAZ47_30630).
5) Acetyl-CoA + Glyoxylate => (S)-Malate. Reaction R00472 or R00473 then R10612.
6) (S)-Malate <=> Oxaloacetate. (S)-Malate + NAD+ <=> Oxaloacetate + NADH + H+ (R00342, EC 1.1.1.37). Catalysed by malate dehydrogenase: mdh (QAZ47_04685).

Leucine biosynthesis, 2-oxoisovalerate => 2-oxoisocaproate (module M00432, complete in this genome)
1) 3-Methyl-2-oxobutanoic acid + Acetyl-CoA <=> alpha-Isopropylmalate. alpha-Isopropylmalate + CoA <=> Acetyl-CoA + 3-Methyl-2-oxobutanoic acid + H2O (R01213, EC 2.3.3.13). Catalysed by 2-isopropylmalate synthase: leuA (QAZ47_12630), cimA (QAZ47_26510).
2) alpha-Isopropylmalate <=> (2R,3S)-3-Isopropylmalate. alpha-Isopropylmalate <=> 2-Isopropylmaleate + H2O (R03968, EC 4.2.1.33). Catalysed by 3-isopropylmalate/(R)-2-methylmalate dehydratase large subunit: leuC (QAZ47_04815); 3-isopropylmalate/(R)-2-methylmalate dehydratase small subunit: leuD (QAZ47_04355). Then: (2R,3S)-3-Isopropylmalate <=> 2-Isopropylmaleate + H2O (R04001, EC 4.2.1.33). Catalysed by 3-isopropylmalate/(R)-2-methylmalate dehydratase large subunit: leuC; 3-isopropylmalate/(R)-2-methylmalate dehydratase small subunit: leuD.
3) (2R,3S)-3-Isopropylmalate => 4-Methyl-2-oxopentanoate. (2R,3S)-3-Isopropylmalate + NAD+ <=> (2S)-2-Isopropyl-3-oxosuccinate + NADH + H+ (R04426, EC 1.1.1.85). Catalysed by 3-isopropylmalate dehydrogenase: leuB (QAZ47_04375). Then: 4-Methyl-2-oxopentanoate + CO2 <=> (2S)-2-Isopropyl-3-oxosuccinate (R01652). Non-enzymatic.

dTDP-L-Rha biosynthesis, Glc-1P => dTDP-L-Rha (module M00793, complete in this genome)
1) D-Glucose 1-phosphate <=> dTDP-glucose. dTTP + D-Glucose 1-phosphate <=> Diphosphate + dTDP-glucose (R02328, EC 2.7.7.24). Catalysed by glucose-1-phosphate thymidylyltransferase: rfbA (QAZ47_27915).
2) dTDP-glucose <=> dTDP-4-oxo-6-deoxy-D-glucose. dTDP-glucose <=> dTDP-4-oxo-6-deoxy-D-glucose + H2O (R06513, EC 4.2.1.46). Catalysed by dTDP-glucose 4,6-dehydratase: rfbB (QAZ47_27905).
3) dTDP-4-oxo-6-deoxy-D-glucose <=> dTDP-4-dehydro-beta-L-rhamnose (R06514, EC 5.1.3.13). Catalysed by dTDP-4-dehydrorhamnose 3,5-epimerase: rfbC (QAZ47_29945).
4) dTDP-4-dehydro-beta-L-rhamnose <=> dTDP-L-rhamnose. dTDP-L-rhamnose + NADP+ <=> dTDP-4-dehydro-beta-L-rhamnose + NADPH + H+ (R02777, EC 1.1.1.133). Catalysed by dTDP-4-dehydrorhamnose reductase: rfbD (QAZ47_27900).

Pantothenate biosynthesis, valine/L-aspartate => pantothenate (module M00119, complete in this genome)
1) L-Valine <=> 3-Methyl-2-oxobutanoic acid. Reaction R01214 (QAZ47_13135), as in step 5 of module M00019.
2) 3-Methyl-2-oxobutanoic acid <=> 2-Dehydropantoate. 5,10-Methylenetetrahydrofolate + 3-Methyl-2-oxobutanoic acid + H2O <=> Tetrahydrofolate + 2-Dehydropantoate (R01226, EC 2.1.2.11). Catalysed by 3-methyl-2-oxobutanoate hydroxymethyltransferase: QAZ47_02655, QAZ47_15895, panB (QAZ47_21840).
3) 2-Dehydropantoate <=> (R)-Pantoate. Reaction R02472.
4) New starting compound: L-Aspartate <=> beta-Alanine. Reaction R00489.
5) (R)-Pantoate + beta-Alanine <=> Pantothenate. ATP + (R)-Pantoate + beta-Alanine <=> AMP + Diphosphate + Pantothenate (R02473, EC 6.3.2.1). Catalysed by pantoate--beta-alanine ligase: panC (QAZ47_07185), panC (QAZ47_21845).

Cysteine biosynthesis, serine => cysteine (module M00021, complete in this genome)
1) L-Serine <=> O-Acetyl-L-serine. L-Serine + Acetyl-CoA <=> O-Acetyl-L-serine + CoA (R00586, EC 2.3.1.30). Catalysed by serine O-acetyltransferase: cysE (QAZ47_19075).
2) O-Acetyl-L-serine + Hydrogen sulfide <=> L-Cysteine. O-Acetyl-L-serine + Hydrogen sulfide <=> L-Cysteine + Acetate (R00897, EC 2.5.1.47). Catalysed by cysteine synthase: cysK (QAZ47_03810), QAZ47_31710.

Heme biosynthesis, plants and bacteria, glutamate => heme (module M00121, partly present)
1) L-Glutamate <=> L-Glutamyl-tRNA(Glu). tRNA(Glu) + L-Glutamate + ATP <=> L-Glutamyl-tRNA(Glu) + Diphosphate + AMP (R05578, EC 6.1.1.17). Catalysed by glutamyl-tRNA synthetase: gltX (QAZ47_19780), gltX (QAZ47_20510).
2) L-Glutamyl-tRNA(Glu) <=> (S)-4-Amino-5-oxopentanoate. Reaction R04109.
3) (S)-4-Amino-5-oxopentanoate <=> 5-Aminolevulinate. 5-Aminolevulinate <=> (S)-4-Amino-5-oxopentanoate (R02272, EC 5.4.3.8). Catalysed by glutamate-1-semialdehyde 2,1-aminomutase: QAZ47_01705.
4) 5-Aminolevulinate <=> Porphobilinogen. 2 5-Aminolevulinate <=> Porphobilinogen + 2 H2O (R00036, EC 4.2.1.24). Catalysed by porphobilinogen synthase: hemB (QAZ47_22300).
5) Porphobilinogen <=> Hydroxymethylbilane. 4 Porphobilinogen + H2O <=> Hydroxymethylbilane + 4 Ammonia (R00084, EC 2.5.1.61). Catalysed by hydroxymethylbilane synthase: hemC (QAZ47_04990).
6) Hydroxymethylbilane <=> Uroporphyrinogen III. Reaction R03165.
7) Uroporphyrinogen III <=> Coproporphyrinogen III. Uroporphyrinogen III <=> Coproporphyrinogen III + 4 CO2 (R03197, EC 4.1.1.37). Catalysed by uroporphyrinogen decarboxylase: hemE (QAZ47_04085).
8) Coproporphyrinogen III <=> Protoporphyrinogen IX. Coproporphyrinogen III + Oxygen <=> Protoporphyrinogen IX + 2 CO2 + 2 H2O (R03220, EC 1.3.3.3). Catalysed by coproporphyrinogen III oxidase: hemF (QAZ47_12925). Alternatively: Coproporphyrinogen III + 2 S-Adenosyl-L-methionine <=> Protoporphyrinogen IX + 2 CO2 + 2 L-Methionine + 2 5'-Deoxyadenosine (R06895, EC 1.3.98.3). Catalysed by oxygen-independent coproporphyrinogen III oxidase: hemN (QAZ47_07400), hemN (QAZ47_11070).
9) Protoporphyrinogen IX => Protoporphyrin. Protoporphyrinogen IX + 3 Acceptor <=> Protoporphyrin + 3 Reduced acceptor (R12605, EC 1.3.99.-). Catalysed by protoporphyrinogen IX oxidase: hemJ (QAZ47_04090).
10) Protoporphyrin <=> Heme. Protoporphyrin + Fe2+ <=> Heme + 2 H+ (R00310, EC 4.98.1.1). Catalysed by protoporphyrin/coproporphyrin ferrochelatase: hemH (QAZ47_11670).

Photorespiration (module M00532, partly present)
1) D-Ribulose 1,5-bisphosphate <=> 2-Phosphoglycolate + 3-Phospho-D-glycerate. D-Ribulose 1,5-bisphosphate + Oxygen <=> 3-Phospho-D-glycerate + 2-Phosphoglycolate (R03140, EC 4.1.1.39). Catalysed by ribulose-bisphosphate carboxylase large chain: QAZ47_15490.
2) 2-Phosphoglycolate <=> Glycolate. 2-Phosphoglycolate + H2O <=> Glycolate + Orthophosphate (R01334, EC 3.1.3.18). Catalysed by phosphoglycolate phosphatase: QAZ47_21565.
3) Glycolate + Oxygen <=> Glyoxylate + Hydrogen peroxide (R00475, EC 1.1.3.15). Catalysed by glycolate dehydrogenase FAD-binding subunit: glcE (QAZ47_30380); glycolate dehydrogenase iron-sulfur subunit: glcF (QAZ47_30370).
4) Hydrogen peroxide <=> Oxygen. Reaction R00009.
5) From the product of step 3: Glyoxylate + L-Glutamate <=> 2-Oxoglutarate + Glycine. Glycine + 2-Oxoglutarate <=> Glyoxylate + L-Glutamate (R00372, EC 2.6.1.44). Catalysed by alanine-glyoxylate transaminase / serine-glyoxylate transaminase / serine-pyruvate transaminase: QAZ47_17240.
- Alternative to step 5: Glyoxylate => Glycine. L-Alanine + Glyoxylate <=> Pyruvate + Glycine (R00369, EC 2.6.1.44). Catalysed by alanine-glyoxylate transaminase / serine-glyoxylate transaminase / serine-pyruvate transaminase: QAZ47_17240.
6) Glycine <=> L-Serine. 5,10-Methylenetetrahydrofolate + Glycine + H2O <=> Tetrahydrofolate + L-Serine (R00945, EC 2.1.2.1). Catalysed by glycine hydroxymethyltransferase: glyA (QAZ47_07065), glyA (QAZ47_22250).
7) L-Serine + Glyoxylate <=> Hydroxypyruvate + Glycine (R00588, EC 2.6.1.45). Catalysed by alanine-glyoxylate transaminase / serine-glyoxylate transaminase / serine-pyruvate transaminase: QAZ47_17240.
8) Hydroxypyruvate <=> D-Glycerate. Reaction R01388 or R01392.
9) D-Glycerate <=> 3-Phospho-D-glycerate. Reaction R01514.
10) From the product of step 7: Glycine <=> Ammonia. Glycine + Tetrahydrofolate + NAD+ <=> 5,10-Methylenetetrahydrofolate + Ammonia + CO2 + NADH + H+ (R01221, EC 1.4.1.27). Catalysed by glycine cleavage system P protein (glycine dehydrogenase): gcvP (QAZ47_18625); dihydrolipoyl dehydrogenase: lpdA (QAZ47_04160), lpdA (QAZ47_04745), lpdA (QAZ47_21245); glycine cleavage system T protein (aminomethyltransferase): gcvT (QAZ47_18635); glycine cleavage system H protein: gcvH (QAZ47_18630).

Siroheme biosynthesis, glutamyl-tRNA => siroheme (module M00846, partly present)
1) L-Glutamyl-tRNA(Glu) <=> (S)-4-Amino-5-oxopentanoate. Reaction R04109.
2) (S)-4-Amino-5-oxopentanoate <=> 5-Aminolevulinate. Reaction R02272 (QAZ47_01705), as in step 3 of module M00121.
3) 5-Aminolevulinate <=> Porphobilinogen. Reaction R00036 (hemB), as in step 4 of module M00121.
4) Porphobilinogen <=> Hydroxymethylbilane. Reaction R00084 (hemC), as in step 5 of module M00121.
5) Hydroxymethylbilane <=> Uroporphyrinogen III. Reaction R03165.
6) Uroporphyrinogen III <=> Precorrin 2. 2 S-Adenosyl-L-methionine + Uroporphyrinogen III <=> 2 S-Adenosyl-L-homocysteine + Precorrin 2 (R03194, EC 2.1.1.107). Catalysed by uroporphyrin-III C-methyltransferase / precorrin-2 dehydrogenase / sirohydrochlorin ferrochelatase: cysG (QAZ47_10370); uroporphyrin-III C-methyltransferase: cobA (QAZ47_17035).
7) Precorrin 2 <=> Sirohydrochlorin. Precorrin 2 + NAD+ <=> Sirohydrochlorin + NADH + H+ (R03947, EC 1.3.1.76). Catalysed by uroporphyrin-III C-methyltransferase / precorrin-2 dehydrogenase / sirohydrochlorin ferrochelatase: cysG.
8) Sirohydrochlorin <=> Siroheme. Siroheme + 2 H+ <=> Fe2+ + Sirohydrochlorin (R02864, EC 4.99.1.4). Catalysed by uroporphyrin-III C-methyltransferase / precorrin-2 dehydrogenase / sirohydrochlorin ferrochelatase: cysG.

Ornithine-ammonia cycle (module M00978, partly present)
1) Ammonia <=> L-Glutamine. ATP + L-Glutamate + Ammonia <=> ADP + Orthophosphate + L-Glutamine (R00253, EC 6.3.1.2). Catalysed by glutamine synthetase: glnA (QAZ47_21060), QAZ47_30650.
2) L-Glutamine <=> Carbamoyl phosphate. 2 ATP + L-Glutamine + HCO3- + H2O <=> 2 ADP + Orthophosphate + L-Glutamate + Carbamoyl phosphate (R00575, EC 6.3.5.5). Catalysed by carbamoyl-phosphate synthase large subunit: carB (QAZ47_13505); carbamoyl-phosphate synthase small subunit: carA (QAZ47_13580).
3) Carbamoyl phosphate <=> L-Citrulline. Carbamoyl phosphate + L-Ornithine <=> Orthophosphate + L-Citrulline (R01398, EC 2.1.3.3). Catalysed by ornithine carbamoyltransferase: argF (QAZ47_28010), argF (QAZ47_31800).
4) L-Citrulline <=> N-(L-Arginino)succinate. Reaction R01954.
5) N-(L-Arginino)succinate <=> L-Arginine. N-(L-Arginino)succinate <=> Fumarate + L-Arginine (R01086, EC 4.3.2.1). Catalysed by argininosuccinate lyase: argH (QAZ47_09365).
6) L-Arginine <=> CO2 + Ammonia. Reaction R13308.

Trehalose biosynthesis, D-glucose-1P => trehalose (module M00565, partly present)
1) D-Glucose 1-phosphate <=> ADP-glucose. ATP + D-Glucose 1-phosphate <=> Diphosphate + ADP-glucose (R00948, EC 2.7.7.27). Catalysed by glucose-1-phosphate adenylyltransferase: glgC (QAZ47_27790).
2) ADP-glucose <=> Amylose. ADP-glucose + Amylose <=> ADP + Amylose (R02421, EC 2.4.1.21). Catalysed by starch synthase: glgA (QAZ47_27785).
3) Amylose <=> Starch (R02110, EC 2.4.1.18). Catalysed by 1,4-alpha-glucan branching enzyme: glgB (QAZ47_27795).
4) Starch <=> Maltodextrin. Reaction R11261.
5) Maltodextrin <=> 1-alpha-D-[(1->4)-alpha-D-Glucosyl](n-1)-alpha-D-glucopyranoside. Reaction R01824.
6) 1-alpha-D-[(1->4)-alpha-D-Glucosyl](n-1)-alpha-D-glucopyranoside <=> alpha,alpha-Trehalose. Reaction R11256.

Further reactions
- GTP <=> 2,5-Diamino-6-(5-phospho-D-ribosylamino)pyrimidin-4(3H)-one. GTP + 4 H2O <=> Formate + 2,5-Diamino-6-(5-phospho-D-ribosylamino)pyrimidin-4(3H)-one + 2 Orthophosphate (R00425, EC 3.5.4.25). Catalysed by 3,4-dihydroxy 2-butanone 4-phosphate synthase / GTP cyclohydrolase II: ribB (QAZ47_28570).
- 2,5-Diamino-6-(5-phospho-D-ribosylamino)pyrimidin-4(3H)-one <=> 5-Amino-6-(5'-phosphoribosylamino)uracil. 2,5-Diamino-6-(5-phospho-D-ribosylamino)pyrimidin-4(3H)-one + H2O <=> 5-Amino-6-(5'-phosphoribosylamino)uracil + Ammonia (R03459, EC 3.5.4.26). Catalysed by diaminohydroxyphosphoribosylaminopyrimidine deaminase / 5-amino-6-(5-phosphoribosylamino)uracil reductase: ribD (QAZ47_22235).
- 5-Amino-6-(5'-phosphoribosylamino)uracil <=> 5-Amino-6-(5'-phospho-D-ribitylamino)uracil. 5-Amino-6-(5'-phospho-D-ribitylamino)uracil + NADP+ <=> 5-Amino-6-(5'-phosphoribosylamino)uracil + NADPH + H+ (R03458, EC 1.1.1.193). Catalysed by diaminohydroxyphosphoribosylaminopyrimidine deaminase / 5-amino-6-(5-phosphoribosylamino)uracil reductase: ribD.
- D-Ribulose 5-phosphate <=> L-3,4-Dihydroxybutan-2-one 4-phosphate. D-Ribulose 5-phosphate <=> L-3,4-Dihydroxybutan-2-one 4-phosphate + Formate (R07281, EC 4.1.99.12). Catalysed by 3,4-dihydroxy 2-butanone 4-phosphate synthase / GTP cyclohydrolase II: ribB.
- Demethylmenaquinol <=> Menaquinol. Demethylmenaquinol + S-Adenosyl-L-methionine <=> Menaquinol + S-Adenosyl-L-homocysteine (R09736, EC 2.1.1.163). Catalysed by demethylmenaquinone methyltransferase / 2-methoxy-6-polyprenyl-1,4-benzoquinol methylase: ubiE (QAZ47_11270).
- 4-Hydroxybenzoate + all-trans-Polyprenyl diphosphate <=> 4-Hydroxy-3-polyprenylbenzoate. all-trans-Polyprenyl diphosphate + 4-Hydroxybenzoate <=> 4-Hydroxy-3-polyprenylbenzoate + Diphosphate (R05000, EC 2.5.1.39). Catalysed by 4-hydroxybenzoate polyprenyltransferase: ubiA (QAZ47_28685).
- 2-Polyprenyl-6-hydroxyphenol <=> 2-Polyprenyl-6-methoxyphenol. 2-Polyprenyl-6-hydroxyphenol + S-Adenosyl-L-methionine <=> 2-Polyprenyl-6-methoxyphenol + S-Adenosyl-L-homocysteine (R08769, EC 2.1.1.222). Catalysed by 2-polyprenyl-6-hydroxyphenyl methylase / 3-demethylubiquinone-9 3-methyltransferase: ubiG (QAZ47_09700).
- 2-Methoxy-6-all-trans-polyprenyl-1,4-benzoquinol <=> 5-Methoxy-2-methyl-3-(all-trans-polyprenyl)benzene-1,4-diol. S-Adenosyl-L-methionine + 2-Methoxy-6-all-trans-polyprenyl-1,4-benzoquinol <=> S-Adenosyl-L-homocysteine + 5-Methoxy-2-methyl-3-(all-trans-polyprenyl)benzene-1,4-diol (R09737, EC 2.1.1.201). Catalysed by demethylmenaquinone methyltransferase / 2-methoxy-6-polyprenyl-1,4-benzoquinol methylase: ubiE.
- 3-Demethylubiquinol <=> Ubiquinol. S-Adenosyl-L-methionine + 3-Demethylubiquinol <=> S-Adenosyl-L-homocysteine + Ubiquinol (R12657, EC 2.1.1.64). Catalysed by 2-polyprenyl-6-hydroxyphenyl methylase / 3-demethylubiquinone-9 3-methyltransferase: ubiG.
- D-Glyceraldehyde 3-phosphate + Pyruvate <=> 1-Deoxy-D-xylulose 5-phosphate. Pyruvate + D-Glyceraldehyde 3-phosphate <=> 1-Deoxy-D-xylulose 5-phosphate + CO2 (R05636, EC 2.2.1.7). Catalysed by 1-deoxy-D-xylulose-5-phosphate synthase: dxs (QAZ47_28525).
- 2-C-Methyl-D-erythritol 2,4-cyclodiphosphate <=> 1-Hydroxy-2-methyl-2-butenyl 4-diphosphate. 2-C-Methyl-D-erythritol 2,4-cyclodiphosphate + 2 Reduced ferredoxin <=> 1-Hydroxy-2-methyl-2-butenyl 4-diphosphate + H2O + 2 Oxidized ferredoxin (R08689, EC 1.17.7.1). Catalysed by (E)-4-hydroxy-3-methylbut-2-enyl-diphosphate synthase: ispG (QAZ47_08280).
- 2-C-Methyl-D-erythritol 2,4-cyclodiphosphate <=> 1-Hydroxy-2-methyl-2-butenyl 4-diphosphate. 1-Hydroxy-2-methyl-2-butenyl 4-diphosphate + H2O + Oxidized flavodoxin <=> 2-C-Methyl-D-erythritol 2,4-cyclodiphosphate + Reduced flavodoxin (R10859, EC 1.17.7.3). Catalysed by (E)-4-hydroxy-3-methylbut-2-enyl-diphosphate synthase: ispG.
- 1-Hydroxy-2-methyl-2-butenyl 4-diphosphate <=> Isopentenyl diphosphate. 1-Hydroxy-2-methyl-2-butenyl 4-diphosphate + 2 Reduced ferredoxin + 2 H+ <=> Isopentenyl diphosphate + 2 Oxidized ferredoxin + H2O (R05884, EC 1.17.7.4). Catalysed by 4-hydroxy-3-methylbut-2-en-1-yl diphosphate reductase: ispH (QAZ47_28435).
- Glycine <=> 5-Aminolevulinate. Succinyl-CoA + Glycine <=> 5-Aminolevulinate + CoA + CO2 (R00830, EC 2.3.1.37). Catalysed by 5-aminolevulinate synthase: hemA (QAZ47_10960), hemA (QAZ47_31655).
- Indoleglycerol phosphate <=> Indole. Indoleglycerol phosphate <=> Indole + D-Glyceraldehyde 3-phosphate (R02340, EC 4.2.1.20). Catalysed by tryptophan synthase alpha chain: trpA (QAZ47_02835).
- L-Methionine <=> S-Adenosyl-L-methionine. Orthophosphate + Diphosphate + S-Adenosyl-L-methionine <=> ATP + L-Methionine + H2O (R00177, EC 2.5.1.6). Catalysed by S-adenosylmethionine synthetase: metK (QAZ47_00150), metK (QAZ47_07070).
- (2S,4S)-4-Hydroxy-2,3,4,5-tetrahydrodipicolinate <=> 2,3,4,5-Tetrahydrodipicolinate. 2,3,4,5-Tetrahydrodipicolinate + NAD+ + H2O <=> (2S,4S)-4-Hydroxy-2,3,4,5-tetrahydrodipicolinate + NADH + H+ (R04198, EC 1.17.1.8). Catalysed by 4-hydroxy-tetrahydrodipicolinate reductase: dapB (QAZ47_03910).
- (2S,4S)-4-Hydroxy-2,3,4,5-tetrahydrodipicolinate <=> 2,3,4,5-Tetrahydrodipicolinate. 2,3,4,5-Tetrahydrodipicolinate + NADP+ + H2O <=> (2S,4S)-4-Hydroxy-2,3,4,5-tetrahydrodipicolinate + NADPH + H+ (R04199, EC 1.17.1.8). Catalysed by 4-hydroxy-tetrahydrodipicolinate reductase: dapB.
- LL-2,6-Diaminoheptanedioate <=> meso-2,6-Diaminoheptanedioate (R02735, EC 5.1.1.7). Catalysed by diaminopimelate epimerase: dapF (QAZ47_04645).
- meso-2,6-Diaminoheptanedioate <=> L-Lysine. meso-2,6-Diaminoheptanedioate <=> L-Lysine + CO2 (R00451, EC 4.1.1.20). Catalysed by diaminopimelate decarboxylase: lysA (QAZ47_09355).
- L-Tryptophan <=> Tryptamine. L-Tryptophan <=> Tryptamine + CO2 (R00685, EC 4.1.1.105, 4.1.1.28). Catalysed by aromatic-L-amino-acid/L-tryptophan decarboxylase: QAZ47_12830, QAZ47_20190.
- 1-(2-Carboxyphenylamino)-1-deoxy-D-ribulose 5-phosphate <=> Indoleglycerol phosphate. 1-(2-Carboxyphenylamino)-1-deoxy-D-ribulose 5-phosphate <=> Indoleglycerol phosphate + CO2 + H2O (R03508, EC 4.1.1.48). Catalysed by indole-3-glycerol phosphate synthase: trpC (QAZ47_20535).
- Indoleglycerol phosphate <=> L-Tryptophan. L-Serine + Indoleglycerol phosphate <=> L-Tryptophan + D-Glyceraldehyde 3-phosphate + H2O (R02722, EC 4.2.1.20). Catalysed by tryptophan synthase alpha chain: trpA.
- O-Phospho-L-homoserine <=> L-Threonine. O-Phospho-L-homoserine + H2O <=> L-Threonine + Orthophosphate (R01466, EC 4.2.3.1). Catalysed by threonine synthase: thrC (QAZ47_28380).
- trans,trans-Farnesyl diphosphate <=> di-trans,poly-cis-Undecaprenyl diphosphate. trans,trans-Farnesyl diphosphate + 8 Isopentenyl diphosphate <=> di-trans,poly-cis-Undecaprenyl diphosphate + 8 Diphosphate (R06447, EC 2.5.1.31). Catalysed by undecaprenyl diphosphate synthase: QAZ47_20460.
- Acyl-carrier protein + Malonyl-CoA <=> Malonyl-[acyl-carrier protein]. Malonyl-CoA + Acyl-carrier protein <=> CoA + Malonyl-[acyl-carrier protein] (R01626, EC 2.3.1.39). Catalysed by [acyl-carrier-protein] S-malonyltransferase: fabD (QAZ47_26260).
